beta-Alanine metabolism in Liberibacter crescens BT-1
Subsystem of KBase model GCF_000325745.1, a genome-scale metabolic model of Liberibacter crescens BT-1. It holds 4 reactions and 3 genes.
The model file names no subsystems; reactions are grouped by the subsystem or pathway that their identifiers have in BiGG, VMH, KEGG or MetaCyc, so a group may be only a fragment of its pathway.

1. L-aspartate 1-carboxy-lyase (beta-alanine-forming) (rxn00346_c0), EC 4.1.1.11, 4.1.1.15
   L-Aspartate + H+ -> CO2 + beta-Alanine  (cytosol)
   Genes: B488_RS01955

2. 3-aminopropanal:NAD+ oxidoreductase (rxn00653_c0), EC 1.2.1.-, 1.2.1.19, 1.2.1.3
   NADH + 2 H+ + beta-Alanine <-> H2O + NAD + 3-Aminopropanal  (cytosol)
   Genes: B488_RS04015

3. primary-amine oxidase (rxn02250_c0), EC 1.4.3.21, 1.4.3.22, 1.4.3.6
   NH3 + H2O2 + 3-Aminopropanal -> H2O + O2 + 1,3-Propanediamine  (cytosol)

4. (R)-Pantoate:beta-alanine ligase (AMP-forming) (rxn01791_c0), EC 6.3.2.1
   ATP + beta-Alanine + Pantoate -> PPi + AMP + 2 H+ + PAN  (cytosol)
   Genes: B488_RS01950

Genes: B488_RS01955, B488_RS04015, B488_RS01950